KBase model GCF_000091465.1: Exchange and demand reactions
Organism: Vibrio atlanticus
121 reactions.

Boundary reactions, extracellular space, leaves the system: Gly-Gln; L-Serine; Menaquinone 8; Amylotriose; BET; Gly-Cys; D-Alanine; L-Aspartate; D-Mannitol; L-methionine R-oxide; Deoxyguanosine; Gly-Met; Thymidine; Spermidine; Maltohexaose; Inosine; gly-asp-L; Vitamin B12; N-Acetyl-D-glucosamine; L-Alanine; Fumarate; Deoxycytidine; Gly-Phe; Ornithine; Thyminose; Glycerol-3-phosphate; Thiamin; D-Methionine; Phenylpropanoate; Sorbitol; Hg2+; Sucrose; Maltose; Nitrite; 2-Demethylmenaquinol 8; Ala-His; Adenosine; Uracil; Ursin; Uridine; Cys-Gly; Menaquinol 8; L-Valine; Ala-Gln; Cd2+; Cbl; L-alanylglycine; Ala-Leu; L-Methionine S-oxide; L-Glutamate; GLUM; L-Histidine; Pb; L-Methionine; CO2; Succinate; Vitamin B12r; L-Arginine; Gly-Tyr; ala-L-asp-L; Gly-Leu; ala-L-glu-L; L-Lysine; Nitrate; Ferrichrome; gly-glu-L; Cytidine; Deoxyadenosine; met-L-ala-L; ocdca; L-Tyrosine; Deoxyinosine; Palmitate; L-Leucine; 4-Hydroxy-benzylalcohol; D-Ribose; gly-pro-L; Myristic acid; Glycerol; PPi; Putrescine; TRHL; L-Proline; Deoxyuridine; Glycine; Salicin; L-Isoleucine; Dulcose; D-Mannose; L-Lactate; HYXN; Choline; Urea; ala-L-Thr-L; Formate; Fe(III)dicitrate; gly-asn-L; Citrate; D-Fructose; 2-Demethylmenaquinone 8.

Boundary reactions, extracellular space, both ways: Fe2+; Ca2+; O2; H+; Sulfate; Mn2+; Cl-; fe3; K+; Co2+; Phosphate; Cu2+; Zn2+; Mg; D-Glucose; NH3; Na+; H2O.

Boundary reactions, cytosol, leaves the system: Biomass; glycogen(n-1); S-Adenosyl-4-methylthio-2-oxobutanoate.